518.0 (lanl/friendlyNets): Citrate cycle (TCA cycle)
Organism: Bordetella bronchiseptica
12 reactions and 21 genes.
The model file names no subsystems; reactions are grouped by the subsystem or pathway that their identifiers have in BiGG, VMH, KEGG or MetaCyc, so a group may be only a fragment of its pathway.

1. Pyruvate:carbon-dioxide ligase (ADP-forming), EC 6.4.1.1
   ATP + Pyruvate + H2CO3 -> Oxaloacetate + ADP + Phosphate + H+  (cytosol)
   Genes: QIY01428.1 or QIY01524.1 or QIY02784.1 or QIY01450.1 or QIY01357.1 or QIY02299.1

2. (S)-malate:NAD+ oxidoreductase, EC 1.1.1.299, 1.1.1.37
   L-Malate + NAD <-> NADH + Oxaloacetate + H+  (cytosol)
   Genes: QIX99605.1

3. acetyl-CoA:oxaloacetate C-acetyltransferase (thioester-hydrolysing), EC 2.3.3.1, 2.3.3.16, 2.3.3.3
   H2O + Acetyl-CoA + Oxaloacetate -> CoA + H+ + Citrate  (cytosol)
   Genes: QIX98599.1 or QIX99598.1

4. citrate hydro-lyase (cis-aconitate-forming), EC 4.2.1.3, 4.2.1.4
   Citrate <-> H2O + cis-Aconitate  (cytosol)
   Genes: QIY02513.1 or QIY02083.1 or QIY02518.1

5. isocitrate hydro-lyase (cis-aconitate-forming), EC 4.2.1.3
   Isocitrate <-> cis-Aconitate + H2O  (cytosol)
   Genes: QIY02513.1 or QIY02083.1 or QIY02518.1

6. Succinate:CoA ligase (ADP-forming), EC 6.2.1.5
   ATP + CoA + Succinate -> ADP + Phosphate + Succinyl-CoA  (cytosol)
   Genes: QIX99216.1 and QIX99217.1

7. succinyl-CoA:enzyme N6-(dihydrolipoyl)lysine S-succinyltransferase, EC 2.3.1.61
   Succinyl-CoA + Dihydrolipoamide <-> CoA + S-Succinyldihydrolipoamide  (cytosol)
   Genes: QIX99590.1

8. 3-Carboxy-1-hydroxypropyl-ThPP:lipoamde, EC 1.2.4.2
   3-Carboxy-1-hydroxypropyl-ThPP + Lipoamide <-> S-Succinyldihydrolipoamide + TPP  (cytosol)
   Genes: QIX99591.1

9. 2-Oxoglutarate:Thiamin diphosphate 2-oxidoreductase(decarboxylating, EC 1.2.4.2
   2-Oxoglutarate + TPP + H+ -> CO2 + 3-Carboxy-1-hydroxypropyl-ThPP  (cytosol)
   Genes: QIX99591.1

10. (S)-malate hydro-lyase (fumarate-forming), EC 4.2.1.2
   L-Malate <-> H2O + Fumarate  (cytosol)
   Genes: QIX99985.1 or QIY01213.1 or QIY01214.1 or QIY00011.1

11. Isocitrate:NADP+ oxidoreductase (decarboxylating), EC 1.1.1.42
   NADP + Isocitrate <-> NADPH + H+ + Oxalosuccinate  (cytosol)
   Genes: QIX99843.1

12. oxalosuccinate carboxy-lyase (2-oxoglutarate-forming), EC 1.1.1.42, 4.1.1.-
   Oxalosuccinate + H+ -> 2-Oxoglutarate + CO2  (cytosol)
   Genes: QIX99843.1